curcuminoid biosynthesis in Nostoc punctiforme
Subsystem of Nostoc-punctiforme (paromita98/RECONSTRUCTION-OF-GENOME-SCALE-METABOLIC-MODEL), a genome-scale metabolic model of Nostoc punctiforme. It holds 8 reactions and 3 genes.

1. 4-Coumarate:CoA ligase (AMP-forming) (rxn01182_c0), EC 6.2.1.12
   ATP + CoA + 4-Coumarate -> PPi + H+ + AMP + 4-Coumaroyl-CoA  (cytosol)

2. Caffeate:CoA ligase (AMP-forming) (rxn01427_c0), EC 6.2.1.12
   ATP + CoA + Caffeate -> PPi + H+ + AMP + Caffeoyl-CoA  (cytosol)

3. S-Adenosyl-L-methionine:caffeoyl-CoA 3-O-methyltransferase (rxn01426_c0), EC 2.1.1.104
   S-Adenosyl-L-methionine + Caffeoyl-CoA <-> H+ + S-Adenosyl-homocysteine + Feruloyl-CoA  (cytosol)
   Genes: NC_010628_1_4522002_4521349 or NC_010628_1_4637870_4637223

4. S-adenosyl-L-methionine:caffeoyl-CoA 3-O-methyltransferase (rxn04432_c0), EC 2.1.1.104
   S-Adenosyl-L-methionine + 5-Hydroxyferuloyl-CoA <-> 2 H+ + S-Adenosyl-homocysteine + Sinapoyl-CoA  (cytosol)
   Genes: NC_010628_1_4522002_4521349 or NC_010628_1_4637870_4637223

5. Ferulate:CoA ligase (AMP-forming) (rxn01571_c0), EC 6.2.1.34
   ATP + CoA + Ferulate -> PPi + H+ + AMP + Feruloyl-CoA  (cytosol)
   Genes: NC_010628_1_2510870_2509419

6. Sinapate:CoA ligase (AMP-forming) (rxn01590_c0), EC 6.2.1.12
   ATP + CoA + Sinapate -> PPi + H+ + AMP + Sinapoyl-CoA  (cytosol)

7. trans-Cinnamate:CoA ligase (AMP-forming) (rxn01613_c0), EC 6.2.1.12
   ATP + CoA + (E)-Cinnamate -> PPi + H+ + AMP + Cinnamoyl-CoA  (cytosol)

8. 4-coumarate:CoA ligase (AMP-forming) (rxn04437_c0), EC 6.2.1.12
   ATP + CoA + 5-Hydroxyferulate -> PPi + AMP + 5-Hydroxyferuloyl-CoA  (cytosol)

Genes: NC_010628_1_4522002_4521349, NC_010628_1_4637870_4637223, NC_010628_1_2510870_2509419